# Cardiolipin Biosynthesis CL(i-13:0/18:2(9Z,11Z)/i-17:0/18:2(9Z,11Z)) (SMP0055136, PW056044)

Organism: Homo sapiens
Category: Disease

## Reactions and transport
1. NADH + Dihydroxyacetone phosphate + Hydrogen Ion => NAD + Glycerol 3-phosphate; enzyme: Glycerol-3-phosphate dehydrogenase [NAD(+)], cytoplasmic (GPD1)
2. Isotridecanoyl-CoA + Glycerol 3-phosphate => Coenzyme A + LPA(i-13:0/0:0); enzyme: Glycerol-3-phosphate acyltransferase 1, mitochondrial (GPAM)
3. LPA(i-13:0/0:0) + (9Z,11Z)-Octadecadienoyl-CoA => PA(i-13:0/18:2(9Z,11Z)) + Coenzyme A; enzyme: 1-acyl-sn-glycerol-3-phosphate acyltransferase epsilon (AGPAT5)
4. PA(i-13:0/18:2(9Z,11Z)) + Cytidine triphosphate => CDP-DG(i-13:0/18:2(9Z,11Z)) + Pyrophosphate; enzyme: Phosphatidate cytidylyltransferase 2 (CDS2); EC 2.7.7.41
5. CDP-DG(i-13:0/18:2(9Z,11Z)) + Glycerol 3-phosphate => Cytidine monophosphate + PGP(i-13:0/18:2(9Z,11Z)); enzyme: CDP-diacylglycerol--glycerol-3-phosphate 3-phosphatidyltransferase, mitochondrial (PGS1); EC 2.7.8.5
6. Water + PGP(i-13:0/18:2(9Z,11Z)) => PG(i-13:0/18:2(9Z,11Z)) + Phosphate; enzyme: Phosphatidylglycerophosphatase and protein-tyrosine phosphatase 1 (PTPMT1)
7. CDP-DG(i-17:0/18:2(9Z,11Z)) + PG(i-13:0/18:2(9Z,11Z)) => Cytidine monophosphate + CL(i-13:0/18:2(9Z,11Z)/i-17:0/18:2(9Z,11Z)); enzyme: Cardiolipin synthase (CRLS1)

## Linked pathways
Glycolysis via Dihydroxyacetone phosphate

## Proteins
Phosphatidate cytidylyltransferase 2 (CDS2, O95674); Cardiolipin synthase (CRLS1, Q9UJA2); CDP-diacylglycerol--glycerol-3-phosphate 3-phosphatidyltransferase, mitochondrial (PGS1, Q32NB8); Glycerol-3-phosphate acyltransferase 1, mitochondrial (GPAM, Q9HCL2); Glycerol-3-phosphate dehydrogenase [NAD(+)], cytoplasmic (GPD1, P21695); Phosphatidylglycerophosphatase and protein-tyrosine phosphatase 1 (PTPMT1, Q8WUK0); 1-acyl-sn-glycerol-3-phosphate acyltransferase epsilon (AGPAT5, Q9NUQ2)

## Metabolites
(9Z,11Z)-Octadecadienoyl-CoA; CDP-DG(i-13:0/18:2(9Z,11Z)); CDP-DG(i-17:0/18:2(9Z,11Z)); CL(i-13:0/18:2(9Z,11Z)/i-17:0/18:2(9Z,11Z)); Coenzyme A; Cytidine monophosphate; Cytidine triphosphate; Dihydroxyacetone phosphate; Glycerol 3-phosphate; Hydrogen Ion; Isotridecanoyl-CoA; LPA(i-13:0/0:0); NAD; NADH; PA(i-13:0/18:2(9Z,11Z)); PG(i-13:0/18:2(9Z,11Z)); PGP(i-13:0/18:2(9Z,11Z)); Phosphate; Pyrophosphate; Water

## Description
Cardiolipin (CL) is an important component of the inner mitochondrial membrane where it constitutes about 20% of the total lipid composition. It is essential for the optimal function of numerous enzymes that are involved in mitochondrial energy metabolism. (Wikipedia) Cardiolipin biosynthesis occurs mainly in the mitochondria, but there also exists an alternative synthesis route for CDP-diacylglycerol that takes place in the endoplasmic reticulum. This second route may supplement this pathway. All membrane-localized enzymes are coloured dark green in the image. First, dihydroxyacetone phosphate (or glycerone phosphate) from glycolysis is used by the cytosolic enzyme glycerol-3-phosphate dehydrogenase [NAD(+)] to synthesize sn-glycerol 3-phosphate. Second, the mitochondrial outer membrane enzyme glycerol-3-phosphate acyltransferase esterifies an acyl-group to the sn-1 position of sn-glycerol 3-phosphate to form 1-acyl-sn-glycerol 3-phosphate (lysophosphatidic acid or LPA). Third, the enzyme 1-acyl-sn-glycerol-3-phosphate acyltransferase converts LPA into phosphatidic acid (PA or 1,2-diacyl-sn-glycerol 3-phosphate) by esterifying an acyl-group to the sn-2 position of the glycerol backbone. PA is then transferred to the inner mitochondrial membrane to continue cardiolipin synthesis. Fourth, magnesium-dependent phosphatidate cytidylyltransferase catalyzes the conversion of PA into CDP-diacylglycerol. Fifth, CDP-diacylglycerol--glycerol-3-phosphate 3-phosphatidyltransferase synthesizes phosphatidylglycerophosphate (PGP). Sixth, phosphatidylglycerophosphatase and protein-tyrosine phosphatase dephosphorylates PGP to form phosphatidylglycerol (PG). Last, cardiolipin synthase catalyzes the synthesis of cardiolipin by transferring a phosphatidyl group from a second CDP-diacylglycerol to PG. It requires a divalent metal cation cofactor. Newly synthesized cardiolipins undergo remodeling, a process carried out by the enzyme tafazzin. A mutated tafazzin gene disrupts this post-synthetic remodeling and causes Barth syndrome (BTHS), an X-linked human disease (PMID: 16973164). BTHS patients seem to lack acyl specificity and consequently, many potential cardiolipin species can exist (PMID: 16226238).

## References
PMID 16678169, PMID 21173190, PMID 22409430, PMID 18238778, PMID 16460752, PMID 24549054, PMID 7772607, PMID 14702039, PMID 17974005